One subsystem of AGORA2 Streptococcus agalactiae GB00654, a genome-scale metabolic model of Streptococcus agalactiae GB00654, version 2.01: 4 reactions and 9 genes.

1. CDP-3,6-dideoxy-D-glucose 2-epimerase
   CDP-3,6-dideoxy-D-glucose ⇌ CDP-3,6-dideoxy-D-mannose  (cytosol)
   Genes: SAG0337_RS115935 or WP_000717640.1

2. Glucose-1-Phosphate Thymidylyltransferase, EC 2.7.7.24
   dTTP + D-Glucose 1-phosphate + proton → dTDP-glucose(2-) + Diphosphate  (cytosol)
   Genes: WP_000676114.1 or SAG0337_RS0110560
   MetaNetX MNXR69063

3. DTDPglucose 4, 6-Dehydratase, EC 4.2.1.46
   dTDP-glucose(2-) → dTDP-4-dehydro-6-deoxy-alpha-D-glucose(2-) + Water  (cytosol)
   Genes: SAG0337_RS120255 or SAG0337_RS119810 or WP_000134275.1
   MetaNetX MNXR5009

4. ATP:D-ribose-5-phosphate 1-phosphotransferase
   ATP + alpha-D-Ribose 5-phosphate ⇌ ADP + proton + D-Ribose 1,5-bisphosphate  (cytosol)
   Genes: QOR44_RS05390 or SAG0337_RS116320

Subsystem: Nucleotide sugar metabolism